EMBL GEMs Campylobacter concisus ATCC 33237: Reactions with no subsystem
Organism: Campylobacter concisus ATCC 33237
4 reactions and 2 genes.

- CTP + 3-Deoxy-D-manno-2-octulosonate => CMP-3-deoxy-D-manno-octulosonate + Diphosphate in the cytosol. KDOCT (EC 2.7.7.38), encoded by kdsB.
- Nicotinate D-ribonucleotide + Diphosphate <=> H+ + Nicotinate + 5-Phospho-alpha-D-ribose 1-diphosphate in the cytosol. Nicotinate phosphoribosyltransferase, no gene assigned.
- CoA + Pyruvate + Ferredoxin (oxidized form 4:2) <=> Acetyl-CoA + CO2 + H+ + Ferredoxin (reduced form 4:2) in the cytosol. Pyruvate synthase, encoded by nifJ.
- 0.000215957 10-Formyltetrahydrofolate + 0.497466 L-Alanine + 0.000215957 S-Adenosyl-L-methionine + 0.286451 L-Arginine + 0.233442 L-Asparagine + 0.233442 L-Aspartate + 52.4155 ATP + 0.00504062 Calcium + 0.00504062 Chloride + 0.000557809 CoA + 9.68419e-05 Co2+ + 0.129292 CTP + 0.000686609 Cu2+ + 0.0886878 L-Cysteine + 0.0253397 DATP + 0.0261638 DCTP + 0.0261638 DGTP + 0.0253397 DTTP + 0.000215957 FAD + 0.00650293 Fe2+ + 0.00756142 Fe3+ + 0.254849 L-Glutamine + 0.254849 L-Glutamate + 0.59329 Glycine + 0.208303 GTP + 47.0666 H2O + 0.0917461 L-Histidine + 0.281354 L-Isoleucine + 0.189029 Potassium + 0.436303 L-Leucine + 0.332324 L-Lysine + 0.148832 L-Methionine + 0.00840103 Magnesium + 0.000215957 5,10-Methylenetetrahydrofolate + 0.000669178 Mn2+ + 9.68419e-05 Menaquinol 8 + 0.00177318 NAD+ + 0.000432883 NADP+ + 0.179414 L-Phenylalanine + 0.214074 L-Proline + 0.000215957 Pyridoxal 5'-phosphate + 0.000215957 Riboflavin + 0.208977 L-Serine + 0.004201 Sulfate + 0.000215957 5,6,7,8-Tetrahydrofolate + 0.000215957 Thiamine diphosphate + 0.245675 L-Threonine + 0.0550478 L-Tryptophan + 0.133541 L-Tyrosine + 0.0968419 Undecaprenyl-diphospho-N-acetylmuramoyl-(N-acetylglucosamine)-L-ala-D-glu-meso-2,6-diaminopimeloyl-D-ala-D-ala + 0.139553 UTP + 0.409798 L-Valine + 0.000330231 Zinc => 52.2462 ADP + 52.2462 H+ + 52.242 Phosphate + 0.749462 Diphosphate in the cytosol. Biomass reaction, no gene assigned.

Genes: kdsB, nifJ